Tryptophan metabolism in Brachyspira pilosicoli P43 6 78
Subsystem of AGORA2 Brachyspira pilosicoli P43 6 78, a genome-scale metabolic model of Brachyspira pilosicoli P43 6 78, version 2.01. It holds 8 reactions and 9 genes.

reaction | equation | compartment | EC | gene rule | PMID
Acetyl Coenzyme A C-Acetyltransferase | 2 Acetyl-CoA <-> Acetoacetyl-CoA + Coenzyme A | cytosol | 2.3.1.9 | BPP43_RS11235 or (BPP43_RS11235 or BPP43_RS07060 or WP_013244475.1 or WP_015274998.1) | -
5-(2-Formylethyl)-4,6-dihydroxypicolinate: NADP+ Oxidoreductase | 5-(beta-Formylethyl)-4,6-dihydroxypicolinate + Water + Nicotinamide adenine dinucleotide phosphate <-> 5-(beta-Carboxyethyl)-4,6-dihydroxypicolinate + 2 proton + Nicotinamide adenine dinucleotide phosphate - reduced | cytosol | - | BPP43_RS08665 or WP_013244111.1 | -
5-(2-Formylethyl)-4,6-dihydroxypicolinate: NAD+ Oxidoreductase | 5-(beta-Formylethyl)-4,6-dihydroxypicolinate + Water + Nicotinamide adenine dinucleotide <-> 5-(beta-Carboxyethyl)-4,6-dihydroxypicolinate + 2 proton + Nicotinamide adenine dinucleotide - reduced | cytosol | - | BPP43_RS08665 or WP_013244111.1 | -
Catalase | 2 3-hydroxyanthranilate + 4 O2 -> Cinnavalininate + 2 Hydrogen peroxide + 4 proton + 2 superoxide | cytosol | 1.11.1.6 | WP_013243239.1 or BPP43_RS01565 | -
tryptophan synthase (indoleglycerol phosphate) | C-(3-Indolyl)-glycerol 3-phosphate + L-serine -> Glyceraldehyde 3-phosphate + Water + L-tryptophan | cytosol | 4.2.1.20 | unknown gene and BPP43_RS02970 | -
Tryptophanase (L-tryptophan) | Water + L-tryptophan <-> Indole + Ammonium + Pyruvate | cytosol | 4.1.99.1 | - | -
Tryptophan synthase (indole), reversible | Indole + L-serine <-> Water + L-tryptophan | cytosol | 4.2.1.20 | BPP43_RS02970 and unknown gene | -
tryptophan synthase (indoleglycerol phosphate) | C-(3-Indolyl)-glycerol 3-phosphate -> Glyceraldehyde 3-phosphate + Indole | cytosol | 4.1.2.8, 4.2.1.20 | unknown gene and BPP43_RS02970 | -